One subsystem of Path2Models BMID000000141050, a genome-scale metabolic model of Clostridium kluyveri (strain NBRC 12016): 1 reaction and 4 genes.
The model assigns no subsystems; reactions are grouped by the KEGG pathway of their KEGG reaction, so a group may be only a fragment of its pathway. Arrows are two-way because the pipeline did not curate directions.

reaction | equation | compartment | EC | gene rule | PMID
Acetyl-CoA:carbon-dioxide ligase (ADP-forming) | H(+) + malonyl-CoA(5-) + ADP + phosphate <-> acetyl-CoA(4-) + ATP + bicarbonate | intracellular | 6.4.1.2 | CKR_0084 or CKR_0086 or CKR_0087 or CKR_0088 | -

Genes: CKR_0084, CKR_0086, CKR_0087, CKR_0088

Subsystem: Tetracycline biosynthesis